SRR9222232.asm1 (Gibbons-Lab/2021_microbiome_course_data): Transport, Outer Membrane Porin
Organism: an organism or community that the file does not name
82 reactions and 7 genes.
The model file names no subsystems; reactions are grouped by the subsystem or pathway that their identifiers have in BiGG, VMH, KEGG or MetaCyc, so a group may be only a fragment of its pathway.

1. 23cAMP transport via diffusion (extracellular to periplasm) (23CAMPtex)
   2',3'-Cyclic AMP [extracellular space] <-> 2',3'-Cyclic AMP [periplasm]
   MetaNetX MNXR94718

2. 23cCMP transport via diffusion (extracellular to periplasm) (23CCMPtex)
   2',3'-Cyclic CMP [extracellular space] <-> 2',3'-Cyclic CMP [periplasm]
   MetaNetX MNXR94720

3. 23cGMP transport via diffusion (extracellular to periplasm) (23CGMPtex)
   2',3'-Cyclic GMP [extracellular space] <-> 2',3'-Cyclic GMP [periplasm]
   MetaNetX MNXR94721

4. 23cUMP transport via diffusion (extracellular to periplasm) (23CUMPtex)
   2',3'-Cyclic UMP [extracellular space] <-> 2',3'-Cyclic UMP [periplasm]
   MetaNetX MNXR94726

5. 4-aminobutyrate transport via diffusion (extracellular to periplasm) (ABUTtex)
   4-Aminobutanoate [extracellular space] <-> 4-Aminobutanoate [periplasm]
   Rhea 35035, 35036; MetaNetX MNXR94993

6. N-Acetyl-D-glucosamine transport via diffusion (extracellular to periplasm) (ACGAtex)
   N-Acetyl-D-glucosamine [extracellular space] <-> N-Acetyl-D-glucosamine [periplasm]
   MetaNetX MNXR95252

7. Acetate transport via diffusion (extracellular to periplasm) (ACtex)
   Acetate [extracellular space] <-> Acetate [periplasm]
   Rhea 27814, 27815; MetaNetX MNXR95431

8. Adenine transport via diffusion (extracellular to periplasm) (ADEtex)
   Adenine [extracellular space] <-> Adenine [periplasm]
   MetaNetX MNXR95445

9. AEP transport via diffusion extracellular to periplasm (AEPtex)
   2-Aminoethylphosphonate [extracellular space] <-> 2-Aminoethylphosphonate [periplasm]
   MetaNetX MNXR95499

10. D-alanyl-D-alanine (DalaDala) transport via diffusion (extracellular to periplasm) (ALAALAtex)
   D-Alanyl-D-alanine [extracellular space] <-> D-Alanyl-D-alanine [periplasm]
   MetaNetX MNXR95679

11. L-alanine transport via diffusion (extracellular to periplasm) (ALAtex)
   L-Alanine [extracellular space] <-> L-Alanine [periplasm]
   MetaNetX MNXR95706

12. Allose transport via diffusion (extracellular to periplasm) (ALLtex)
   D-Allose [extracellular space] <-> D-Allose [periplasm]
   MetaNetX MNXR95776

13. GlcNAc-anhMurNAc transport via diffusion (extracellular to periplasm) (ANHGMtex)
   N-Acetyl-D-glucosamine(anhydrous)N-Acetylmuramic acid [extracellular space] <-> N-Acetyl-D-glucosamine(anhydrous)N-Acetylmuramic acid [periplasm]
   MetaNetX MNXR95839

14. Arbutin transport via diffusion (extracellular to periplasm) (ARBTtex)
   Arbutin [extracellular space] -> Arbutin [periplasm]
   Rhea 35023, 35024; MetaNetX MNXR95933

15. L-arginine transport via diffusion (extracellular to periplasm) (ARGtex)
   L-Arginine [extracellular space] <-> L-Arginine [periplasm]
   Rhea 32143, 32144; MetaNetX MNXR95951

16. L-asparagine transport via diffusion (extracellular to periplasm) (ASNtex)
   L-Asparagine [extracellular space] <-> L-Asparagine [periplasm]
   MetaNetX MNXR96069

17. Calcium (Ca+2) transport via diffusion (extracellular to periplasm) (CA2tex), EC 3.6.3.8
   Calcium [extracellular space] <-> Calcium [periplasm]
   Genes: k79_117_9
   Rhea 29671, 29672; MetaNetX MNXR96436

18. Cadmium (Cd+2) transport via diffusion (extracellular to periplasm) (CD2tex)
   Cadmium [extracellular space] <-> Cadmium [periplasm]
   Rhea 28707, 28708; MetaNetX MNXR96499

19. Chitobiose transport via diffusion (extracellular to periplasm) (CHTBStex)
   N,N'-diacetylchitobiose [extracellular space] <-> N,N'-diacetylchitobiose [periplasm]
   MetaNetX MNXR138171

20. Chloramphenicol transport via diffusion (extracellular to periplasm) (CMtex)
   Chloramphenicol [extracellular space] <-> Chloramphenicol [periplasm]
   Rhea 35287, 35288; MetaNetX MNXR96808

21. CO2 transport via diffusion (extracellular to periplasm) (CO2tex)
   CO2 [extracellular space] <-> CO2 [periplasm]
   Genes: none (spontaneous)
   MetaNetX MNXR96810

22. L-carnitine transport via diffusion (extracellular to periplasm) (CRNtex)
   L-Carnitine [extracellular space] <-> L-Carnitine [periplasm]
   Rhea 34959, 34960; MetaNetX MNXR96906

23. Cytidine transport via diffusion (extracellular to periplasm) (CYTDtex)
   Cytidine [extracellular space] <-> Cytidine [periplasm]
   MetaNetX MNXR97043

24. DAMP transport via diffusion (extracellular to periplasm) (DAMPtex)
   DAMP [extracellular space] <-> DAMP [periplasm]
   MetaNetX MNXR97136

25. DCMP transport via diffusion (extracellular to periplasm) (DCMPtex)
   DCMP [extracellular space] <-> DCMP [periplasm]
   MetaNetX MNXR97186

26. 2-dehydro-3-deoxy-D-gluconate transport via diffusion (extracellular to periplasm) (DDGLCNtex)
   2-Dehydro-3-deoxy-D-gluconate [extracellular space] <-> 2-Dehydro-3-deoxy-D-gluconate [periplasm]
   MetaNetX MNXR138208

27. DTMP transport via diffusion (extracellular to periplasm) (DTMPtex)
   DTMP [extracellular space] <-> DTMP [periplasm]
   MetaNetX MNXR97806

28. DUMP transport via diffusion (extracellular to periplasm) (DUMPtex)
   DUMP [extracellular space] <-> DUMP [periplasm]
   MetaNetX MNXR97813

29. Iron (II) transport via diffusion (extracellular to periplasm) (FE2tex)
   Fe2+ [extracellular space] <-> Fe2+ [periplasm]
   Genes: k79_121_81
   Rhea 28486, 28487; MetaNetX MNXR99505

30. Glycero-3-phosphocholine transport via diffusion (extracellular to periplasm) (G3PCtex)
   Sn-Glycero-3-phosphocholine [extracellular space] <-> Sn-Glycero-3-phosphocholine [periplasm]
   Rhea 32911, 32912; MetaNetX MNXR99874

31. Glycero-3-phosphoethanolamine transport via diffusion (extracellular to periplasm) (G3PEtex)
   Sn-Glycero-3-phosphoethanolamine [extracellular space] <-> Sn-Glycero-3-phosphoethanolamine [periplasm]
   MetaNetX MNXR99884

32. Glycerophoglycerol transport via diffusion (extracellular to periplasm) (G3PGtex)
   Glycerophosphoglycerol [extracellular space] <-> Glycerophosphoglycerol [periplasm]
   MetaNetX MNXR99886

33. Glycero-3-phospho-1-inositol transport via diffusion (extracellular to periplasm) (G3PItex)
   Sn-Glycero-3-phospho-1-inositol [extracellular space] <-> Sn-Glycero-3-phospho-1-inositol [periplasm]
   Rhea 32915, 32916; MetaNetX MNXR99888

34. Glycerophosphserine transport via diffusion (extracellular to periplasm) (G3PStex)
   Glycerophosphoserine [extracellular space] <-> Glycerophosphoserine [periplasm]
   MetaNetX MNXR99893

35. D-glucuronat transport via diffusion (extracellular to periplasm) (GLCURtex)
   D-Glucuronate [extracellular space] <-> D-Glucuronate [periplasm]
   MetaNetX MNXR100235

36. L-glutamine transport via diffusion (extracellular to periplasm) (GLNtex)
   L-Glutamine [extracellular space] <-> L-Glutamine [periplasm]
   MetaNetX MNXR100259

37. Glycine betaine transport via diffusion (extracellular to periplasm) (GLYBtex)
   Glycine betaine [extracellular space] <-> Glycine betaine [periplasm]
   Rhea 28943, 28944; MetaNetX MNXR100317

38. Glycerol-2-phosphate transport via diffusion (extracellular to periplasm) (GLYC2Ptex)
   Glycerol 2-phosphate [extracellular space] <-> Glycerol 2-phosphate [periplasm]
   MetaNetX MNXR100319

39. Glycine transport via diffusion (extracellular to periplasm) (GLYtex)
   Glycine [extracellular space] <-> Glycine [periplasm]
   MetaNetX MNXR100371

40. Guanosine transport via diffusion (extracellular to periplasm) (GSNtex)
   Guanosine [extracellular space] <-> Guanosine [periplasm]
   MetaNetX MNXR100433

41. H2O transport via diffusion (extracellular to periplasm) (H2Otex)
   H2O [extracellular space] <-> H2O [periplasm]
   Genes: none (spontaneous)
   Rhea 29667, 29668; MetaNetX MNXR98641

42. H2s transport via diffusion (extracellular to periplasm) (H2Stex)
   Hydrogen sulfide [extracellular space] <-> Hydrogen sulfide [periplasm]
   MetaNetX MNXR100494

43. Hydrogen transport via diffusion (extracellular to periplasm) (H2tex)
   Hydrogen [extracellular space] <-> Hydrogen [periplasm]
   Genes: k79_76_102 and k79_76_103 and k79_76_111
   MetaNetX MNXR100495

44. Mercury (Hg+2) transport via diffusion (extracellular to periplasm) (HG2tex)
   Mercury charged 2 [extracellular space] <-> Mercury charged 2 [periplasm]
   Rhea 32815, 32816; MetaNetX MNXR100625

45. L-histidine transport via diffusion (extracellular to periplasm) (HIStex)
   L-Histidine [extracellular space] <-> L-Histidine [periplasm]
   MetaNetX MNXR100649

46. Inositol transport via diffusion (extracellular to periplasm) (INSTtex)
   Myo-Inositol [extracellular space] <-> Myo-Inositol [periplasm]
   Rhea 32867, 32868; MetaNetX MNXR100848

47. L-alanyl-L-glutamate transport via diffusion (extracellular to periplasm) (LALALGLUtex)
   L-alanine-L-glutamate [extracellular space] <-> L-alanine-L-glutamate [periplasm]
   Rhea 35135, 35136; MetaNetX MNXR101005

48. Lactose transport via diffusion (extracellular to periplasm) (LCTStex)
   Lactose [extracellular space] <-> Lactose [periplasm]
   MetaNetX MNXR101027

49. L-lysine transport via diffusion (extracellular to periplasm) (LYStex)
   L-Lysine [extracellular space] <-> L-Lysine [periplasm]
   MetaNetX MNXR101269

50. 2-O-alpha-mannosyl-D-glycerate transport via diffusion (extracellular to periplasm) (MANGLYCtex)
   2(alpha-D-Mannosyl)-D-glycerate [extracellular space] <-> 2(alpha-D-Mannosyl)-D-glycerate [periplasm]
   MetaNetX MNXR101395

51. D-mannose transport via diffusion (extracellular to periplasm) (MANtex)
   D-Mannose [extracellular space] <-> D-Mannose [periplasm]
   MetaNetX MNXR101402

52. Methanol transport via diffusion (extracellular to periplasm) (MEOHtex)
   Methanol [extracellular space] <-> Methanol [periplasm]
   Genes: none (spontaneous)
   Rhea 34871, 34872; MetaNetX MNXR101464

53. D-methionine transport via diffusion (extracellular to periplasm) (METDtex)
   D-Methionine [extracellular space] <-> D-Methionine [periplasm]
   Rhea 34911, 34912; MetaNetX MNXR101473

54. Magnesium (Mg+2) transport via diffusion (extracellular to periplasm) (MG2tex)
   Magnesium [extracellular space] <-> Magnesium [periplasm]
   Genes: k79_121_62
   Rhea 29827, 29828; MetaNetX MNXR101507

55. Ammonia transport via diffusion (extracellular to periplasm) (NH4tex)
   Ammonium [extracellular space] <-> Ammonium [periplasm]
   Genes: none (spontaneous)
   Rhea 28747, 28748; MetaNetX MNXR101950

56. Nickel transport via diffusion (extracellular to periplasm) (NI2tex)
   Nickel [extracellular space] <-> Nickel [periplasm]
   Rhea 29831, 29832; MetaNetX MNXR101958

57. NMN transport via diffusion (extracellular to periplasm) (NMNtex)
   NMN [extracellular space] <-> NMN [periplasm]
   Rhea 28482, 28483; MetaNetX MNXR101972

58. Nitrite transport via diffusion (extracellular to periplasm) (NO2tex)
   Nitrite [extracellular space] <-> Nitrite [periplasm]
   Rhea 28983, 28984; MetaNetX MNXR101912

59. Nitrate transport via diffusion (extracellular to periplasm) (NO3tex)
   Nitrate [extracellular space] <-> Nitrate [periplasm]
   Rhea 34923, 34924; MetaNetX MNXR101992

60. Oxygen transport via diffusion (extracellular to periplasm) (O2tex)
   O2 [extracellular space] <-> O2 [periplasm]
   Genes: none (spontaneous)
   MetaNetX MNXR102090

61. Ornithine transport via diffusion (extracellular to periplasm) (ORNtex)
   Ornithine [extracellular space] <-> Ornithine [periplasm]
   MetaNetX MNXR102223

62. Phenethylacetaldehyde transport via diffusion (extracellular to periplasm) (PACALDtex)
   Phenylacetaldehyde [extracellular space] <-> Phenylacetaldehyde [periplasm]
   MetaNetX MNXR102312

63. Phenethylamine transport via diffusion (extracellular to periplasm) (PEAMNtex)
   Phenethylamine [extracellular space] <-> Phenethylamine [periplasm]
   Rhea 29743, 29744; MetaNetX MNXR102462

64. L-Prolinylglycine transport via diffusion (extracellular to periplasm) (PROGLYtex)
   L-Prolinylglycine [extracellular space] <-> L-Prolinylglycine [periplasm]
   MetaNetX MNXR103191

65. L-proline transport via diffusion (extracellular to periplasm) (PROtex)
   L-Proline [extracellular space] <-> L-Proline [periplasm]
   MetaNetX MNXR103213

66. Pseudouridine transport via diffusion (extracellular to periplasm) (PSURItex)
   Pseudouridine [extracellular space] <-> Pseudouridine [periplasm]

67. Putrescine transport via diffusion (extracellular to periplasm) (PTRCtex)
   Putrescine [extracellular space] <-> Putrescine [periplasm]
   MetaNetX MNXR103339

68. Ribose 5-phosphate transport via diffusion (extracellular to periplasm) (R5Ptex)
   Alpha-D-Ribose 5-phosphate [extracellular space] <-> Alpha-D-Ribose 5-phosphate [periplasm]
   MetaNetX MNXR103411

69. Raffinose transport transport via diffusion extracellular to periplasm (RAFFtex)
   Raffinose [extracellular space] <-> Raffinose [periplasm]
   MetaNetX MNXR103418

70. Selenate transport via diffusion (extracellular to periplasm) (SELtex)
   Selenate [extracellular space] <-> Selenate [periplasm]
   Rhea 34887, 34888; MetaNetX MNXR104327

71. Selenite transport via diffusion (extracellular to periplasm) (SLNTtex)
   Selenite [extracellular space] <-> Selenite [periplasm]
   Rhea 34891, 34892; MetaNetX MNXR104325

72. Sulfite transport via diffusion (extracellular to periplasm) (SO3tex)
   Sulfite [extracellular space] <-> Sulfite [periplasm]
   MetaNetX MNXR104460

73. Sulfate transport via diffusion (extracellular to periplasm) (SO4tex)
   Sulfate [extracellular space] <-> Sulfate [periplasm]
   Genes: k79_60_22
   Rhea 34983, 34984; MetaNetX MNXR104469

74. Sucrose transport transport via diffusion (extracellular to periplasm) (SUCRtex)
   Sucrose [extracellular space] <-> Sucrose [periplasm]
   MetaNetX MNXR104641

75. D Tagatose transport via diffusion extracellular to periplasm (TAGtex)
   D-Tagatose [extracellular space] <-> D-Tagatose [periplasm]
   MetaNetX MNXR104707

76. Tetrathionate transport via diffusion extracellular to periplasm (TETtex)
   Tetrathionate [extracellular space] <-> Tetrathionate [periplasm]
   MetaNetX MNXR104796

77. Phospho-L-threonine transport via diffusion (extracellular to periplasm) (THRPtex)
   L-Threonine O-3-phosphate [extracellular space] <-> L-Threonine O-3-phosphate [periplasm]
   MetaNetX MNXR104845

78. Trehalose transport via diffusion (extracellular to periplasm) (TREtex)
   Trehalose [extracellular space] <-> Trehalose [periplasm]
   Rhea 17629, 17630; MetaNetX MNXR104933

79. UDPglucose transport via diffusion (extracellular to periplasm) (UDPGtex)
   UDPglucose [extracellular space] <-> UDPglucose [periplasm]
   MetaNetX MNXR143086

80. Uric acid transport (URATEtex)
   Urate [extracellular space] <-> Urate [periplasm]

81. Uracil transport via diffusion (extracellular to periplasm) (URAtex)
   Uracil [extracellular space] <-> Uracil [periplasm]
   Rhea 27318, 27319; MetaNetX MNXR105147

82. D-xylose transport via diffusion (extracellular to periplasm) (XYLtex)
   D-Xylose [extracellular space] <-> D-Xylose [periplasm]
   MetaNetX MNXR105270